AGORA 1.03 Shigella flexneri 2002017: Vitamin B6 metabolism
Organism: Shigella flexneri 2002017
14 reactions and 17 genes.

reaction | equation | compartment | EC | gene rule | PMID
E4PD: Erythrose 4-phosphate dehydrogenase | D-Erythrose 4-phosphate + Water + Nicotinamide adenine dinucleotide ⇌ 4-Phospho-D-erythronate + 2 proton + Nicotinamide adenine dinucleotide - reduced | cytosol | 1.2.1.72 | 591020.3.peg.1755 or 591020.3.peg.2162 or 591020.3.peg.2163 | -
PERD: Erythronate 4-phosphate (4per) dehydrogenase | 4-Phospho-D-erythronate + Nicotinamide adenine dinucleotide ⇌ proton + Nicotinamide adenine dinucleotide - reduced + 2-Oxo-3-hydroxy-4-phosphobutanoate | cytosol | 1.1.1.290 | 591020.3.peg.2864 or 591020.3.peg.3434 | -
OHPBAT: O-Phospho-4-hydroxy-L-threonine:2-oxoglutarate aminotransferase | L-glutamate(1-) + 2-Oxo-3-hydroxy-4-phosphobutanoate ⇌ 2-Oxoglutarate + O-Phospho-4-hydroxy-L-threonine | cytosol | 2.6.1.52 | 591020.3.peg.58 | -
4HTHRS: 4-Hydroxy-L-threonine synthase | Water + O-Phospho-4-hydroxy-L-threonine → 4-Hydroxy-L-threonine + hydrogenphosphate | cytosol | 4.2.3, 4.2.3.1 | g.2556.peg.3391 | -
PDX5PS: Pyridoxine 5-phosphate synthase | 1-deoxy-D-xylulose 5-phosphate + Nicotinamide adenine dinucleotide + O-Phospho-4-hydroxy-L-threonine → carbon dioxide + 2 Water + proton + Nicotinamide adenine dinucleotide - reduced + Pyridoxine 5-phosphate + hydrogenphosphate | cytosol | - | 591020.3.peg.3130 | -
PDX5PO: Pyridoxine 5-Phosphate Oxidase | O2 + Pyridoxine 5-phosphate → Hydrogen peroxide + Pyridoxal 5-phosphate | cytosol | - | g.2556.peg.1592 | -
PDX5PO2: pyridoxine 5-phosphate oxidase (anaerboic | Nicotinamide adenine dinucleotide + Pyridoxine 5-phosphate → proton + Nicotinamide adenine dinucleotide - reduced + Pyridoxal 5-phosphate | cytosol | - | 591020.3.peg.2006 | -
PHTHRDH: NAD-dependent threonine 4-phosphate dehydrogenase | Nicotinamide adenine dinucleotide + O-Phospho-4-hydroxy-L-threonine ⇌ 2-Amino-3-oxo-4-phosphonooxybutyrate + proton + Nicotinamide adenine dinucleotide - reduced | cytosol | - | g.2556.peg.5469 or g.2556.peg.5469 | -
AMOPBHL: 4-hydroxythreonine-4-phosphate dehydrogenase | 2-Amino-3-oxo-4-phosphonooxybutyrate + proton → 3-Amino-2-oxopropyl phosphate + carbon dioxide | cytosol | - | g.2556.peg.5469 | -
PDX5PSYN: pyridoxine 5-phosphate synthase | 3-Amino-2-oxopropyl phosphate + 1-deoxy-D-xylulose 5-phosphate → 2 Water + proton + Pyridoxine 5-phosphate + hydrogenphosphate | cytosol | - | g.2556.peg.2586 | -
PYDAMK: Pyridoxamine Kinase | ATP + Pyridoxamine → ADP + proton + Pyridoxamine 5-phosphate | cytosol | 2.7.1.35 | (g.2556.peg.1446 or g.2556.peg.2621) or g.2556.peg.2567 | -
PYAM5POr: Pyridoxamine 5-Phosphate Oxidase | Water + O2 + Pyridoxamine 5-phosphate → Hydrogen peroxide + Ammonium + Pyridoxal 5-phosphate | cytosol | - | 591020.3.peg.2006 | -
PYDXK: Pyridoxal Kinase | ATP + Pyridoxal → ADP + proton + Pyridoxal 5-phosphate | cytosol | 2.7.1.35 | 591020.3.peg.2004 or 591020.3.peg.2952 | -
PYDXNK: Pyridoxine Kinase | ATP + Pyridoxine → ADP + proton + Pyridoxine 5-phosphate | cytosol | 2.7.1.35 | (g.2556.peg.1446 or g.2556.peg.2621) or g.2556.peg.2567 | -

Genes: g.2556.peg.3391, g.2556.peg.5469, 591020.3.peg.1755, 591020.3.peg.2162, 591020.3.peg.2163, 591020.3.peg.58, g.2556.peg.1592, 591020.3.peg.2006, 591020.3.peg.3130, g.2556.peg.2586, 591020.3.peg.2864, 591020.3.peg.3434, g.2556.peg.1446, g.2556.peg.2621, g.2556.peg.2567, 591020.3.peg.2004, 591020.3.peg.2952